Organism: Rattus norvegicus
Category: Metabolic
Propagated by homology from PW023875

Summary:
A triglyceride (TG, triacylglycerol, TAG, or triacylglyceride) is an ester derived from glycerol and three fatty acids. Triglycerides are the main constituents of body fat in humans and other animals, as well as vegetable fat. They are also present in the blood to enable the bidirectional transference of adipose fat and blood glucose from the liver, and are a major component of human skin oils. (Wikipedia) De novo biosynthesis of triglycerides is also known as the phosphatidic acid pathway, and it is mainly associated with the liver and adipose tissue. All membrane-localized enzymes are coloured dark green in the image. First, dihydroxyacetone phosphate (or glycerone phosphate) from glycolysis is used by the cytosolic enzyme glycerol-3-phosphate dehydrogenase [NAD(+)] to synthesize sn-glycerol 3-phosphate. Second, the mitochondrial outer membrane enzyme glycerol-3-phosphate acyltransferase esterifies an acyl-group to the sn-1 position of sn-glycerol 3-phosphate to form 1-acyl-sn-glycerol 3-phosphate (lysophosphatidic acid or LPA). The next three steps are localized to the endoplasmic reticulum membrane. The enzyme 1-acyl-sn-glycerol-3-phosphate acyltransferase converts LPA into phosphatidic acid (1,2-diacyl-sn-glycerol 3-phosphate) by esterifying an acyl-group to the sn-2 position of the glycerol backbone. Next, magnesium-dependent phosphatidate phosphatase catalyzes the conversion of phosphatidic acid into diacylglycerol. Last, the enzyme diacylglycerol O-acyltransferase synthesizes triacylglycerol from diacylglycerol and a fatty acyl-CoA.

Reactions among these elements:
1. Dihydroxyacetone phosphate + NADH => Glycerol 3-phosphate + NAD; catalyst: Glycerol-3-phosphate dehydrogenase [NAD(+)], cytoplasmic
2. Meadoyl-CoA + Glycerol 3-phosphate => Coenzyme A + LysoPA(20:3(5Z,8Z,11Z)/0:0); catalyst: Glycerol-3-phosphate acyltransferase (Gpat2)
3. LysoPA(20:3(5Z,8Z,11Z)/0:0) + Tetradecanoyl-CoA  => Coenzyme A + PA(20:3(5Z,8Z,11Z)/14:0); catalyst: 1-Acyl-sn-glycerol-3-phosphate acyltransferase
4. PA(20:3(5Z,8Z,11Z)/14:0) + Water => DG(20:3(5Z,8Z,11Z)/14:0/0:0) + Phosphate; catalyst: Phosphatidate phosphatase
5. DG(20:3(5Z,8Z,11Z)/14:0/0:0) + Docosadienoyl-CoA => TG(20:3(5Z,8Z,11Z)/14:0/22:2(13Z,16Z)) + Coenzyme A; catalyst: Diacylglycerol O-acyltransferase

Proteins:
Glycerol-3-phosphate dehydrogenase [NAD(+)], cytoplasmic (Gpd1, Q5I0F4)

Metabolites:
Coenzyme A; DG(20:3(5Z,8Z,11Z)/14:0/0:0); Dihydroxyacetone phosphate; Docosadienoyl-CoA; Glycerol 3-phosphate; Hydrogen Ion; LysoPA(20:3(5Z,8Z,11Z)/0:0); Meadoyl-CoA; NAD; NADH; PA(20:3(5Z,8Z,11Z)/14:0); Phosphate; Tetradecanoyl-CoA ; TG(20:3(5Z,8Z,11Z)/14:0/22:2(13Z,16Z)); Water

Pathway: De Novo Triacylglycerol Biosynthesis TG(20:3(5Z,8Z,11Z)/14:0/22:2(13Z,16Z)) (PW173567)